Pathway: Two-component system - Enterobacter cloacae GGT036
KEGG pathway eclg02020
Organism: Enterobacter cloacae GGT036 (Prokaryotes > Bacteria > Enterobacteria > Enterobacter)
The steps and any description are KEGG's general ones. This genome's genes are matched to them by orthology.
Class: Environmental Information Processing > Signal transduction

## Interactions and regulation (reference wiring, genes placed by orthology)
- Orthophosphate is linked to EC036_09600 [phoR] (relation type not given).
- EC036_09600 [phoR] activates EC036_09590 [phoB] by phosphorylation.
- Magnesium cation is linked to EC036_16870 [phoQ] (relation type not given).
- EC036_16870 [phoQ] activates EC036_16880 [phoP] by phosphorylation.
- Polymyxin B is linked to EC036_16870 [phoQ] (relation type not given).
- Potassium cation is linked to EC036_41360 [envZ] (relation type not given).
- EC036_41360 [envZ] activates EC036_41370 [ompR] by phosphorylation.

## Genes
- EC036_09600: phosphate regulon sensor protein [K07636; EC 2.7.13.3]
- EC036_09590: PhoB family transcriptional regulator [K07657]
- EC036_44550: phosphate ABC transporter substrate-binding protein [K02040]
- EC036_16870: sensor protein PhoQ [K07637; EC 2.7.13.3]
- EC036_16880: PhoP family transcriptional regulator [K07660]
- EC036_41360: osmolarity sensor protein [K07638; EC 2.7.13.3]
- EC036_41370: transcriptional regulator [K07659]
- EC036_30760: outer membrane porin protein
